AGORA2 Salmonella enterica subsp enterica serovar Agona str 08 A 05: Tyrosine metabolism
Organism: Salmonella enterica subsp enterica serovar Agona str 08 A 05
20 reactions and 29 genes.

- 3,4-Dihydroxymandelaldehyde + proton + Nicotinamide adenine dinucleotide - reduced ⇌ 3,4-Dihydroxyphenylethyleneglycol + Nicotinamide adenine dinucleotide in the cytosol. 3, 4-Dihydroxyphenylethyleneglycol:NAD+ Oxidoreductase (EC 1.1.1.1), encoded by SA08_RS18245 or WP_000864936.1 or WP_000152567.1 or SA08_RS17330 or SA08_RS27115. Rhea 31150; KEGG R04880; MetaNetX MNXR94833.
- 3-Hydroxyphenylacetate + proton + Nicotinamide adenine dinucleotide - reduced + O2 → (3,4-dihydroxyphenyl)acetate + Water + Nicotinamide adenine dinucleotide in the cytosol. 3-Hydroxyphenylacetate,NADH:oxygen oxidoreductase (3-hydroxylating) (EC 1.14.13.3), encoded by SA08_RS20720. MetaNetX MNXR15304.
- (3,4-dihydroxyphenyl)acetate + O2 → 5-Carboxymethyl-2-hydroxymuconate semialdehyde + proton in the cytosol. 3,4-dihydroxyphenylacetate 2,3-dioxygenase (EC 1.13.11.15), encoded by (WP_000516978.1 or SA08_RS20740) or (WP_000516978.1 or SA08_RS20740). MetaNetX MNXR56777.
- 5-Carboxymethyl-2-hydroxymuconate semialdehyde + Water + Nicotinamide adenine dinucleotide → 5-Carboxymethyl-2-hydroxymuconate + 2 proton + Nicotinamide adenine dinucleotide - reduced in the cytosol. 4 carboxy 2 hydroxymuconate 6 semialdehyde dehydrogenase (EC 1.1.1.312), encoded by WP_000723524.1 or SA08_RS20735. MetaNetX MNXR56603.
- 5-Carboxymethyl-2-hydroxymuconate ⇌ 5-Carboxy-2-oxohept-3-enedioate in the cytosol. 5 carboxymethyl 2 hydroxymuconate delta isomerase (EC 5.3.3.10), encoded by SA08_RS20745. MetaNetX MNXR81415.
- 5-Carboxy-2-oxohept-3-enedioate + proton → 2-Hydroxyhepta-2-4-dienedioate + Carbon dioxide in the cytosol. 5 carboxy 2 oxohept 3 enedioate decarboxylation (EC 4.1.1.68), encoded by SA08_RS20730. MetaNetX MNXR85217.
- 2-Hydroxyhepta-2-4-dienedioate ⇌ 2-Oxohept-3-ene-1,7-dioate in the cytosol. 2-hydroxyhepta-2,4-diene-1,7-dioate isomerase (EC 4.1.1.68), encoded by SA08_RS20730 or WP_000679210.1. MetaNetX MNXR85184.
- 2-Oxohept-3-ene-1,7-dioate + Water → 2,4-Dihydroxyhept-2-enedioate in the cytosol. 2-oxo-hept-3-ene-1,7-dioate hydratase (EC 4.2.1.-), encoded by SA08_RS20750 or WP_000884794.1. MetaNetX MNXR83522.
- 2,4-Dihydroxyhept-2-enedioate → Pyruvate + Succinic semialdehyde in the cytosol. 2,4-dihydroxyhept-2-ene-1,7-dioic acid aldolase (EC 4.1.2.52), encoded by SA08_RS20755. MetaNetX MNXR59271.
- 2,5-dihydroxybenzoate + O2 ⇌ proton + Maleylpyruvate in the cytosol. Gentisate:oxygen 1,2-oxidoreductase (decyclizing), encoded by WP_001289857.1 or SA08_RS22070.
- Maleylpyruvate ⇌ 3-Fumarylpyruvate in the cytosol. 3-Maleylpyruvate cis-trans-isomerase, encoded by WP_000861341.1 or WP_000969432.1.
- L-Arogenate + Nicotinamide adenine dinucleotide ⇌ Carbon dioxide + Nicotinamide adenine dinucleotide - reduced + L-tyrosine in the cytosol. Arogenate dehydrogenase (NAD+) (EC 1.3.1.43), encoded by 1265637.3.2931_10_23.peg. MetaNetX MNXR7251.
- S-Adenosyl-L-methionine + Nicotinamide adenine dinucleotide phosphate - reduced + L-tyrosine ⇌ 5-Deoxyadenosine + proton + Iminoglycine + L-methionine + Nicotinamide adenine dinucleotide phosphate + p-Cresol in the cytosol. 2-iminoacetate synthase, encoded by 1265637.3.4787.peg.
- 2-Oxoglutarate + L-tyrosine ⇌ 3-(4-hydroxyphenyl)pyruvate + L-glutamate in the cytosol. Tyrosine Transaminase (EC 2.6.1.1, 2.6.1.5, 2.6.1.57, 2.6.1.9), encoded by 1265637.3.2992_21.peg or 1265637.3.3472_20.peg or 1265637.3.3762_16.peg. KEGG R00734; MetaNetX MNXR105000.
- 2 3-(4-hydroxyphenyl)pyruvate + O2 → 2 4-hydroxyphenylacetate + 2 Carbon dioxide in the cytosol. 4-Hydroxyphenylpyruvate:oxygen oxidoreductase (decarboxylating), encoded by WP_000815324.1.
- 4-hydroxyphenylacetate + proton + Nicotinamide adenine dinucleotide - reduced + O2 → (3,4-dihydroxyphenyl)acetate + Water + Nicotinamide adenine dinucleotide in the cytosol. 4-hydroxyphenylacetate,nadh[c]:oxygen oxidoreductase (3-hydroxylating) (EC 1.14.13.3), encoded by SA08_RS20720. MetaNetX MNXR72011.
- Nicotinamide adenine dinucleotide + Prephenate → 3-(4-hydroxyphenyl)pyruvate + Carbon dioxide + Nicotinamide adenine dinucleotide - reduced in the cytosol. prephenate dehydrogenase (EC 1.3.1.12), encoded by 1265637.3.2931_10_23.peg. MetaNetX MNXR4402.
- Nicotinamide adenine dinucleotide phosphate + Prephenate → 3-(4-hydroxyphenyl)pyruvate + Carbon dioxide + Nicotinamide adenine dinucleotide phosphate - reduced in the cytosol. PrephenateNADP+ oxidoreductase(decarboxylating) (EC 1.3.1.13), encoded by SA08_RS20225. MetaNetX MNXR4403.
- ATP + proton + Protein tyrosine ⇌ Protein Tyrosine Phosphate + ADP in the cytosol. ATP:[protein]-L-tyrosine O-phosphotransferase (receptor-type), encoded by WP_001145339.1.
- S-Adenosyl-L-methionine + Tyramine → N-methyltyraminium + S-Adenosyl-L-homocysteine + proton in the cytosol. Catechol O-Methyltransferase (EC 2.1.1.6), encoded by SA08_RS22835. MetaNetX MNXR7608.

Genes: 1265637.3.4787.peg, SA08_RS18245, WP_000864936.1, WP_000152567.1, SA08_RS17330, SA08_RS27115, WP_000815324.1, SA08_RS20720, WP_000723524.1, SA08_RS20735, SA08_RS20730, SA08_RS20745, SA08_RS20755, WP_000516978.1, SA08_RS20740, WP_001289857.1, SA08_RS22070, WP_000679210.1, 1265637.3.2931_10_23.peg, WP_000861341.1, WP_000969432.1, SA08_RS20750, WP_000884794.1, SA08_RS20225, WP_001145339.1, SA08_RS22835, 1265637.3.2992_21.peg, 1265637.3.3472_20.peg, 1265637.3.3762_16.peg